A KEGG organism pathway
Organism: Salmonella bongori serovar 48:z41:-- (Prokaryotes > Bacteria > Enterobacteria > Salmonella)
Genes are placed on KEGG's reference pathway by orthology. The organism may not use every step.

Reactions:
* 5-Carboxy-2-pentenoyl-CoA => (3S)-3-Hydroxyadipyl-CoA. 5-Carboxy-2-pentenoyl-CoA + H2O <=> (3S)-3-Hydroxyadipyl-CoA (R06942, EC 4.2.1.17). Catalysed by 3-hydroxyacyl-CoA dehydrogenase / enoyl-CoA hydratase / 3-hydroxybutyryl-CoA epimerase: fadJ (N643_10610); 3-hydroxyacyl-CoA dehydrogenase / enoyl-CoA hydratase / 3-hydroxybutyryl-CoA epimerase / enoyl-CoA isomerase: fadB (N643_17595).
* (3S)-3-Hydroxyadipyl-CoA => 3-Oxoadipyl-CoA. (3S)-3-Hydroxyadipyl-CoA + NAD+ <=> 3-Oxoadipyl-CoA + NADH + H+ (R06941, EC 1.1.1.35). Catalysed by 3-hydroxyacyl-CoA dehydrogenase / enoyl-CoA hydratase / 3-hydroxybutyryl-CoA epimerase: fadJ; 3-hydroxyacyl-CoA dehydrogenase / enoyl-CoA hydratase / 3-hydroxybutyryl-CoA epimerase / enoyl-CoA isomerase: fadB.

This pathway is Caprolactam degradation - Salmonella bongori serovar 48:z41:--.
KEGG pathway sbv00930
Class: Metabolism > Xenobiotics biodegradation and metabolism
